One subsystem of AGORA2 Acidaminococcus sp BV3L6, a genome-scale metabolic model of Acidaminococcus sp BV3L6, version 2.01: 7 reactions and 7 genes.

reaction | equation | compartment | EC | gene rule | PMID
glutamate racemase | D-Glutamate <-> L-glutamate | cytosol | 5.1.1.3 | HMPREF1246_RS08655 or HMPREF1246_RS09280 | -
L-Alanine Transaminase | 2-Oxoglutarate + L-alanine <-> L-glutamate + Pyruvate | cytosol | 2.6.1.2 | - | -
Glutamine Synthetase | ATP + L-glutamate + Ammonium -> ADP + L-glutamine + H+ + phosphate | cytosol | 6.3.1.2 | HMPREF1246_RS06740 | -
glutaminase | L-glutamine + H2O -> L-glutamate + Ammonium | cytosol | 1.4.1.13, 1.4.7.1, 3.5.1.2, 3.5.1.38, 4.3.3.6, 6.3.4.2, 6.3.5.2, 6.3.5.4, 6.3.5.5 | HMPREF1246_RS08525 or HMPREF1246_RS07850 | -
glutamate dehydrogenase (NAD) | L-glutamate + H2O + NAD+ -> 2-Oxoglutarate + H+ + NADH + Ammonium | cytosol | 1.4.1.4 | HMPREF1246_RS04865 | -
glutamate dehydrogenase (NADP) | L-glutamate + H2O + NADP+ <-> 2-Oxoglutarate + H+ + NADPH + Ammonium | cytosol | 1.4.1.4 | HMPREF1246_RS04865 | -
L-Glutamate:NADP+ oxidoreductase (transaminating) | 2 L-glutamate + NADP+ <-> 2-Oxoglutarate + L-glutamine + H+ + NADPH | cytosol | 1.4.1.13 | unknown gene and HMPREF1246_RS02105 | -

Subsystem: Glutamate metabolism